Drug metabolism - other enzymes in an organism or community that the file does not name
Subsystem of iBova (maureencarey/paradigm), a genome-scale metabolic model of an organism or community that the file does not name. It holds 4 reactions and 2 genes.
The model file names no subsystems; reactions are grouped by the subsystem or pathway that their identifiers have in BiGG, VMH, KEGG or MetaCyc, so a group may be only a fragment of its pathway.

reaction | equation | compartment | EC | gene rule | PMID
Cytochrome P-450 reductase, cytosol | Oxidized flavoprotein (cytochrome P-450) + H+ + NADPH -> Reduced flavoprotein (cytochrome P-450) + NADP+ | cytoplasm | 1.6.2.4 | - | -
6-thioinosine 5'-monophosphate:NAD oxidoreductase | 6-Thioinosine-5'-monophosphate + H2O + NAD+ -> 6-Thioxanthine 5'-monophosphate + H+ + NADH | cytoplasm | 1.1.1.205 | - | -
6-thioxanthine 5'-monophosphate:L-glutamine amido-ligase | 6-Thioxanthine 5'-monophosphate + ATP + L-Glutamine + H2O -> 6-Thioguanosine monophosphate + AMP + L-Glutamate + 2 H+ + Diphosphate | cytoplasm | 6.3.5.2 | BOVATA_019750 | -
5-fluorouracil phosphoribosyltransferase | 5-Fluorouracil + 5-Phospho-alpha-D-ribose 1-diphosphate -> 5-Fluorouridine monophosphate + H+ + Diphosphate | cytoplasm | 2.4.2.10 | BOVATA_035670 | -